665949.0 (lanl/friendlyNets): Exchange and demand reactions
Organism: Tannerella sp. 6_1_58FAA_CT1
54 reactions.

Boundary reactions, extracellular space, both ways: H+; Adenosine; Urea; Pb; Deoxyuridine; PPi; Cd2+; Cbl; Inosine; H2O; Cytidine; Cu2+; Thymidine; chromate; NH3; K+; Phosphate; Deoxyadenosine; Zn2+; Uridine; Deoxycytidine; Xylose; Deoxyguanosine; Glucuronate; Deoxyinosine; D-Galacturonate; Fe2+; Formate; Na+; Mn2+; Co2+; Guanosine; Cl-; Hg2+; Mg; L-Fucose; Sulfate; Vitamin B12; L-Lysine; Adenine; Calomide; Oxalate; fe3; O2; CO2.
Boundary reactions, cytosol, leaves the system: S-Adenosyl-4-methylthio-2-oxobutanoate; Biomass; glycogen(n-1).
Boundary reactions, extracellular space, enters the system: Thiamin; GSH; Ca2+; Heme; BIOT; 1,2-Diacyl-sn-glycerol dioctadecanoyl.